Gut microbiome atlas model msp_1168: Pyrimidine metabolism
Organism: Peptoniphilus harei (metagenomic species pangenome msp_1168)
50 reactions.
The model file names no subsystems; reactions are grouped by the subsystem or pathway that their identifiers have in BiGG, VMH, KEGG or MetaCyc, so a group may be only a fragment of its pathway.

reaction | equation | compartment | EC | gene rule | PMID
rxn00107 | ATP + 2'-Deoxy-5-hydroxymethylcytidine-5'-diphosphate <=> ADP + 2'-Deoxy-5-hydroxymethylcytidine-5'-triphosphate | cytosol | 2.7.4.6 | - | -
ATP:nucleoside-diphosphate phosphatransferase | ATP + UDP <=> ADP + UTP | cytosol | 2.7.4.6 | - | -
UTP:cytidine 5'-phosphotransferase | UTP + Cytidine => UDP + CMP | cytosol | 2.7.1.48 | - | -
UTP:ammonia ligase(ADP-forming) | ATP + NH3 + UTP <=> ADP + Phosphate + CTP + 2 H+ | cytosol | 6.3.4.2 | - | -
ATP:nucleoside-diphosphate phosphatransferase | ATP + CDP <=> ADP + CTP | cytosol | 2.7.4.6 | - | -
UTP:ammonia ligase(ADP-forming) | H2O + ATP + L-Glutamine + UTP => ADP + Phosphate + L-Glutamate + CTP + 2 H+ | cytosol | 6.3.4.2 | - | -
UTP:uridine 5'-phosphotransferase | UTP + Uridine => UDP + UMP | cytosol | 2.7.1.48 | - | -
ATP:nucleoside-phosphate phosphotransferase | ATP + UMP <=> ADP + UDP | cytosol | 2.7.4.4, 2.7.4.14, 2.7.4.22, 2.7.4.- | - | -
Uridine 5'-monophosphate phosphohydrolase | H2O + UMP => Phosphate + H+ + Uridine | cytosol | 3.1.3.5, 3.1.3.5 | - | -
ATP:uridine 5'-phosphotransferase | ATP + Uridine => ADP + UMP | cytosol | 2.7.1.48 | - | -
Orotidine-5'-phosphate carboxy-lyase | H+ + Orotidylic acid <=> CO2 + UMP | cytosol | 4.1.1.23 | - | -
GTP:uridine 5'-phosphotransferase | GTP + Uridine => GDP + UMP | cytosol | 2.7.1.48 | - | -
ITP:uridine 5'-phosphotransferase | ITP + Uridine => IDP + UMP | cytosol | 2.7.1.48 | - | -
Uridine:orthophosphate ribosyltransferase | Phosphate + H+ + Uridine <=> Uracil + Ribose 1-phosphate | cytosol | 2.4.2.2, 2.4.2.3 | - | -
UMP:pyrophosphate phosphoribosyltransferase | Uracil + PRPP => PPi + UMP | cytosol | 2.4.2.9 | - | -
Uracil hydro-lyase (adding D-ribose 5-phosphate) | Uracil + ribose-5-phosphate => H2O + Pseudouridine 5'-phosphate | cytosol | 4.2.1.70 | - | -
deoxyuridine:orthophosphate 2-deoxy-D-ribosyltransferase | Phosphate + H+ + Deoxyuridine <=> Uracil + deoxyribose-1-phosphate | cytosol | 2.4.2.1, 2.4.2.4, 2.4.2.23, 2.4.2.2 | - | -
Thymidine:orthophosphate deoxyribosyltransferase | Phosphate + H+ + Thymidine <=> Thymine + deoxyribose-1-phosphate | cytosol | 2.4.2.4 | - | -
Cytidine:orthophosphate alpha-D-ribosyltransferase | Phosphate + H+ + Cytidine <=> Cytosine + Ribose 1-phosphate | cytosol | 2.4.2.2 | - | -
Cytidine-5'-monophosphate phosphoribo(deoxyribo)hydrolase | H2O + CMP <=> ribose-5-phosphate + Cytosine | cytosol | 3.2.2.10 | - | -
dGTP:uridine 5'-phosphotransferase | dGTP + Uridine => UMP + dGDP | cytosol | 2.7.1.48 | - | -
dUTP:uridine 5'-phosphotransferase | Uridine + dUTP => UMP + dUDP | cytosol | 2.7.1.48 | - | -
ATP:dTMP phosphotransferase | ATP + dUMP <=> ADP + dUDP | cytosol | 2.7.4.4, 2.7.4.9 | - | -
ATP:nucleoside-diphosphate phosphatransferase | ATP + dUDP <=> ADP + dUTP | cytosol | 2.7.4.6 | - | -
dUTP nucleotidohydrolase | H2O + dUTP => PPi + dUMP | cytosol | 3.6.1.19, 3.6.1.23 | - | -
5'-nucleotidase (dUMP) | H2O + dUMP => Phosphate + H+ + Deoxyuridine | cytosol | 3.1.3.5, 3.1.3.5 | - | -
ATP:deoxyuridine 5'-phosphotransferase | ATP + Deoxyuridine => ADP + dUMP | cytosol | 2.7.1.21 | - | -
dUTP:cytidine 5'-phosphotransferase | dUTP + Cytidine => CMP + dUDP | cytosol | 2.7.1.48 | - | -
Ribonucleotide reductase: UTP | UTP + trdrd => H2O + dUTP + trdox | cytosol | 1.17.4.2 | - | -
Cytidine-5'-monophosphate phosphohydrolase | H2O + CMP => Phosphate + H+ + Cytidine | cytosol | 3.1.3.5, 3.1.3.5 | - | -
ATP:cytidine 5'-phosphotransferase | ATP + Cytidine => ADP + CMP | cytosol | 2.7.1.48 | - | -
GTP:cytidine 5'-phosphotransferase | GTP + Cytidine => GDP + CMP | cytosol | 2.7.1.48 | - | -
ITP:cytidine 5'-phosphotransferase | ITP + Cytidine => CMP + IDP | cytosol | 2.7.1.48 | - | -
Cytidine aminohydrolase | H2O + H+ + Cytidine => NH3 + Uridine | cytosol | 3.5.4.5 | - | -
dGTP:cytidine 5'-phosphotransferase | dGTP + Cytidine => CMP + dGDP | cytosol | 2.7.1.48 | - | -
ATP:CMP phosphotransferase | ATP + CMP <=> ADP + CDP | cytosol | 2.7.4.14 | - | -
Carbon-dioxide:L-glutamine amido-ligase (ADP-forming, | H2O + 2 ATP + L-Glutamine + H2CO3 => 2 ADP + Phosphate + L-Glutamate + H+ + Carbamoylphosphate | cytosol | 6.3.5.5 | - | -
Carbamoyl-phosphate:L-aspartate carbamoyltransferase | L-Aspartate + Carbamoylphosphate => Phosphate + 2 H+ + N-Carbamoyl-L-aspartate | cytosol | 2.1.3.2 | - | -
(S)-Dihydroorotate amidohydrolase | H2O + S-Dihydroorotate <=> H+ + N-Carbamoyl-L-aspartate | cytosol | 3.5.2.3 | - | -
(S)-Dihydroorotate:(acceptor) oxidoreductase | NADH + H+ + Orotate => NAD + S-Dihydroorotate | cytosol | 1.3.1.14, 1.3.99.11, 1.3.3.2 | - | -
Orotidine-5'-phosphate:pyrophosphate phosphoribosyltransferase | PRPP + Orotate => PPi + Orotidylic acid | cytosol | 2.4.2.10 | - | -
ATP:dTMP phosphotransferase | ATP + dTMP <=> ADP + dTDP | cytosol | 2.7.4.12, 2.7.4.9 | - | -
Deoxycytidine aminohydrolase | H2O + H+ + Deoxycytidine => NH3 + Deoxyuridine | cytosol | 3.5.4.14, 3.5.4.5 | - | -
ATP:pseudouridine 5'-phosphotransferase | ATP + Pseudouridine => ADP + Pseudouridine 5'-phosphate | cytosol | 2.7.1.83 | - | -
2',3'-Cyclic UMP 3'-nucleotidohydrolase | H2O + 2',3'-Cyclic UMP => 3'-UMP | cytosol | 3.1.4.16 | - | -
Uridine 3'-monophosphate phosphohydrolase | H2O + 3'-UMP => Phosphate + H+ + Uridine | cytosol | 3.1.3.6 | - | -
2',3'-Cyclic CMP 3'-nucleotidohydrolase | H2O + 2',3'-Cyclic CMP => 3'-CMP | cytosol | 3.1.4.16 | - | -
Cytidine 3'-phosphate phosphohydrolase | H2O + 3'-CMP => Phosphate + H+ + Cytidine | cytosol | 3.1.3.6 | - | -
TRDR | NADP + trdrd => NADPH + H+ + trdox | cytosol | 1.6.4.5, 1.8.1.9 | - | -
2'-Deoxyuridine 5'-diphosphate:oxidized-thioredoxin | UDP + trdrd => H2O + dUDP + trdox | cytosol | 1.17.4.1 | - | -